Reactions with no subsystem in Lactobacillus sp. HMSC17G08 (part 2 of 2)
Subsystem of Lactobacillus sp. HMSC17G08 (Tjmoutinho/Lactobacillus), a genome-scale metabolic model of Lactobacillus sp. HMSC17G08. It holds 297 reactions and 217 genes.

153. myristoyl-lipoteichoic acid synthesis (n=24), unlinked, D-alanine substituted
   24 ATP + 24 D-Alanine + Myristoyllipoteichoic acid (n=24), linked, unsubstituted -> 24 PPi + 24 AMP + 50 H+ + Myristoyllipoteichoic acid (n=24), linked, D-alanine substituted  (cytosol)
   Genes: 1581051_._3_._peg_._2471

154. diacylglycerol kinase (n-C14:1), EC 2.7.1.107
   ATP + 1,2-Diacyl-sn-glycerol ditetradec-7-enoyl <-> ADP + 1,2-ditetradec-7-enoyl-sn-glycerol 3-phosphate  (cytosol)
   Genes: 1581051_._3_._peg_._1329

155. CDP-diacylglycerol synthetase (n-C14:1), EC 2.7.7.41
   CTP + 1,2-ditetradec-7-enoyl-sn-glycerol 3-phosphate <-> PPi + H+ + CDP-1,2-ditetradec-7-enoylglycerol  (cytosol)
   Genes: 1581051_._3_._peg_._1092

156. O3-acetyl-L-serine:thiosulfate 2-amino-2-carboxyethyltransferase (reducing, L-cysteine-forming), EC 2.5.1.47, 2.5.1.49
   H2S2O3 + O-Acetyl-L-serine + trdrd -> Acetate + H+ + Sulfite + L-Cysteine + trdox  (cytosol)
   Genes: 1581051_._3_._peg_._522

157. citrate oxaloacetate-lyase (forming acetate from the pro-S carboxymethyl group of citrate), EC 4.1.3.6
   Citrate <-> Acetate + Oxaloacetate  (cytosol)
   Genes: 1581051_._3_._peg_._747 or 1581051_._3_._peg_._746 or 1581051_._3_._peg_._748

158. NADH dehydrogenase (menaquinone-8 & 0 protons), EC 1.6.5.3
   NADH + H+ + Menaquinone 8 -> NAD + Menaquinol 8  (cytosol)
   Genes: 1581051_._3_._peg_._1642

159. quinone reductase, EC 1.6.5.2, 1.6.5.3
   NADH + H+ + 2-Demethylmenaquinone 8 -> NAD + 2-Demethylmenaquinol 8  (cytosol)
   Genes: 1581051_._3_._peg_._1642

160. rxn02687, EC 1.1.1.379, 1.2.1.-
   NAD + (R)-Mandelate <-> NADH + H+ + Benzoylformate  (cytosol)
   Genes: 1581051_._3_._peg_._1228

161. 4-methyl-pentanoyl-ACP:malonyl-[acyl-carrier-protein] C-acyltransferase (decarboxylating), EC 2.3.1.0
   Malonyl-acyl-carrierprotein- + 4-methyl-pentanoyl-ACP -> CO2 + ACP + 6-methyl-3-oxo-heptanoyl-ACP  (cytosol)
   Genes: 1581051_._3_._peg_._2776 and 1581051_._3_._peg_._2781

162. ATP:sedoheptulose 1-phosphotransferase, EC 2.7.1.3
   ATP + Volemulose <-> ADP + Sedoheptulose 1-phosphate  (cytosol)
   Genes: 1581051_._3_._peg_._880

163. reduced-riboflavin:NAD+ oxidoreductase, EC 1.5.1.30, 1.5.1.41
   NADH + 2 H+ + Riboflavin <-> NAD + Reduced riboflavin  (cytosol)
   Genes: 1581051_._3_._peg_._1033

164. 2-Acetolactate carboxy-lyase, EC 4.1.1.5
   H+ + ALCTT -> CO2 + ACTN  (cytosol)
   Genes: 1581051_._3_._peg_._729

165. NAD kinase (dTTP), EC 2.7.1.23
   NAD + TTP <-> NADP + H+ + dTDP  (cytosol)
   Genes: 1581051_._3_._peg_._2014

166. methionyl aminopeptidase
   H2O + gly-pro-L -> Glycine + L-Proline  (cytosol)
   Genes: 1581051_._3_._peg_._711 or (1581051_._3_._peg_._1028 or 1581051_._3_._peg_._334)

167. FACOAL150(anteiso), EC 6.2.1.3
   ATP + CoA + fa4 -> PPi + AMP + fa4coa  (cytosol)
   Genes: 1581051_._3_._peg_._2086

168. lactate oxidation, EC 1.1.2.3
   L-Lactate + Ubiquinone-8 -> Pyruvate + Ubiquinol-8  (cytosol)
   Genes: 1581051_._3_._peg_._1518 or 1581051_._3_._peg_._1597 or 1581051_._3_._peg_._2288 or 1581051_._3_._peg_._443

169. 2-Acetolactate pyruvate-lyase (carboxylating), EC 2.2.1.6
   TPP + ALCTT <-> Pyruvate + 2-Hydroxyethyl-ThPP  (cytosol)
   Genes: 1581051_._3_._peg_._730

170. 6-methyl-heptanoyl-ACP:malonyl-[acyl-carrier-protein] C-acyltransferase (decarboxylating), EC 2.3.1.0
   Malonyl-acyl-carrierprotein- + 6-methyl-heptanoyl-ACP -> CO2 + ACP + 8-methyl-3-oxo-nonanoyl-ACP  (cytosol)
   Genes: 1581051_._3_._peg_._2776 and 1581051_._3_._peg_._2781

171. isopentadecanoyl-Diacylglycerol kinase, EC 2.7.1.107
   ATP + 1,2-Diisopentadecanoyl-sn-glycerol <-> ADP + 1,2-diisopentadecanoyl-sn-glycerol 3-phosphate  (cytosol)
   Genes: 1581051_._3_._peg_._1329

172. isopentadecanoyl-phosphatidate cytidylyltransferase, EC 2.7.7.41
   CTP + 1,2-diisopentadecanoyl-sn-glycerol 3-phosphate <-> PPi + H+ + CDP-1,2-diisopentadecanoylglycerol  (cytosol)
   Genes: 1581051_._3_._peg_._1092

173. Biuret amidohydrolase, EC 3.5.1.84
   H2O + H+ + Biuret <-> CO2 + NH3 + Urea  (cytosol)
   Genes: 1581051_._3_._peg_._436

174. D-ribose aldose-ketose-isomerase, EC 5.3.1.20
   D-Ribose <-> D-Ribulose  (cytosol)
   Genes: 1581051_._3_._peg_._1210

175. diacylglycerol kinase (n-C18:1), EC 2.7.1.107
   ATP + 1,2-Diacyl-sn-glycerol dioctadec-11-enoyl <-> ADP + 1,2-dioctadec-11-enoyl-sn-glycerol 3-phosphate  (cytosol)
   Genes: 1581051_._3_._peg_._1329

176. CDP-diacylglycerol synthetase (n-C18:1), EC 2.7.7.41
   CTP + 1,2-dioctadec-11-enoyl-sn-glycerol 3-phosphate <-> PPi + H+ + CDP-1,2-dioctadec-11-enoylglycerol  (cytosol)
   Genes: 1581051_._3_._peg_._1092

177. diacylglycerol kinase (n-C16:0), EC 2.7.1.107
   ATP + 1,2-Diacyl-sn-glycerol dihexadecanoyl <-> ADP + 1,2-dihexadecanoyl-sn-glycerol 3-phosphate  (cytosol)
   Genes: 1581051_._3_._peg_._1329

178. CDP-diacylglycerol synthetase (n-C16:0), EC 2.7.7.41
   CTP + 1,2-dihexadecanoyl-sn-glycerol 3-phosphate <-> PPi + H+ + CDP-1,2-dihexadecanoylglycerol  (cytosol)
   Genes: 1581051_._3_._peg_._1092

179. isopentadecanoyl-lipoteichoic acid synthesis (n=24), unlinked, D-alanine substituted
   24 ATP + 24 D-Alanine + Isopentadecanoyllipoteichoic acid (n=24), linked, unsubstituted -> 24 PPi + 24 AMP + 48 H+ + Isopentadecanoyllipoteichoic acid (n=24), linked, D-alanine substituted  (cytosol)
   Genes: 1581051_._3_._peg_._2471

180. Undecaprenyl-diphospho-N-acetylmuramoyl-(N-acetylglucosamine)-, EC 6.3.1.2
   ATP + NH3 + Undecaprenyl-diphospho-N-acetylmuramoyl-(N-acetylglucosamine)-L-alanyl-D-glutamyl-L-lysyl-D-alanyl-D-alanine -> ADP + Phosphate + H+ + Undecaprenyl-diphospho-N-acetylmuramoyl-(N-acetylglucosamine)-L-alanyl-D-glutaminyl-L-lysyl-D-alanyl-D-alanine  (cytosol)
   Genes: 1581051_._3_._peg_._1019

181. guanylate kinase (GMP:dATP)
   H+ + dATP + GMP <-> GDP + dADP  (cytosol)
   Genes: 1581051_._3_._peg_._1042

182. rxn03282, EC 1.1.1.1
   NAD + 5beta-Cholestane-3alpha,7alpha,26-triol <-> NADH + H+ + 3alpha,7alpha-Dihydroxy-5beta-cholestan-26-al  (cytosol)
   Genes: 1581051_._3_._peg_._1504 or 1581051_._3_._peg_._2449

183. Isomaltose 6-alpha-D-glucanohydrolase, EC 3.2.1.10
   H2O + Brachiose -> 2 D-Glucose  (cytosol)
   Genes: 1581051_._3_._peg_._1507 or 1581051_._3_._peg_._259

184. RNA transcription
   -> RNA transcription  (cytosol)
   Genes: 1581051_._3_._peg_._1065 and 1581051_._3_._peg_._1340 and 1581051_._3_._peg_._1375 and 1581051_._3_._peg_._1790 and 1581051_._3_._peg_._1791 and 1581051_._3_._peg_._1795 and 1581051_._3_._peg_._1796 and 1581051_._3_._peg_._1832 and 1581051_._3_._peg_._2274

185. N-Methylhexanamide amidohydrolase, EC 3.5.1.39
   H2O + N-Methylhexanamide <-> Methanamine + Hexanoate  (cytosol)
   Genes: 1581051_._3_._peg_._2034

186. ATP:[protein]-L-tyrosine O-phosphotransferase (receptor-type), EC 2.7.10.1, 2.7.10.2, 2.7.12.1
   ATP + Protein tyrosine <-> ADP + Protein tyrosine phosphate  (cytosol)
   Genes: 1581051_._3_._peg_._1938

187. alpha-D-Hexose 1-phosphate 1,6-phosphomutase, EC 5.4.2.2
   alpha-D-Hexose 1-phosphate <-> alpha-D-Hexose 6-phosphate  (cytosol)
   Genes: 1581051_._3_._peg_._2609

188. isotetradecanoyl-lipoteichoic acid synthesis (n=24), unlinked, D-alanine substituted
   24 ATP + 24 D-Alanine + Isotetradecanoyllipoteichoic acid (n=24), linked, unsubstituted -> 24 PPi + 24 AMP + 48 H+ + Isotetradecanoyllipoteichoic acid (n=24), linked, D-alanine substituted  (cytosol)
   Genes: 1581051_._3_._peg_._2471

189. aminopeptidase, EC 3.4.13.18
   H2O + Ala-Leu -> L-Alanine + L-Leucine  (cytosol)
   Genes: 1581051_._3_._peg_._711 or (1581051_._3_._peg_._1028 or 1581051_._3_._peg_._334)

190. Secondary_alcohol:NAD+ oxidoreductase, EC 1.1.1.1
   NAD + Secondary alcohol <-> NADH + H+ + Ketone  (cytosol)
   Genes: 1581051_._3_._peg_._1504 or 1581051_._3_._peg_._2449

191. myristoyl-lipoteichoic acid synthesis (n=24), linked, glucose substituted, EC 2.4.1.52
   24 UDP-glucose + Myristoyllipoteichoic acid (n=24), linked, unsubstituted <-> 24 UDP + Myristoyllipoteichoic acid (n=24), linked, glucose substituted  (cytosol)
   Genes: 1581051_._3_._peg_._1297 or 1581051_._3_._peg_._1298 or 1581051_._3_._peg_._1299 or 1581051_._3_._peg_._150 or 1581051_._3_._peg_._151 or 1581051_._3_._peg_._337 or 1581051_._3_._peg_._338

192. FACOAL170(anteiso), EC 6.2.1.3
   ATP + CoA + fa12 -> PPi + AMP + fa12coa  (cytosol)
   Genes: 1581051_._3_._peg_._2086

193. Protein biosynthesis
   -> Protein biosynthesis  (cytosol)
   Genes: (1581051_._3_._peg_._135 or 1581051_._3_._peg_._737) and (1581051_._3_._peg_._2021 or 1581051_._3_._peg_._2104) and 1581051_._3_._peg_._1000 and 1581051_._3_._peg_._1025 and 1581051_._3_._peg_._1027 and 1581051_._3_._peg_._1046 and 1581051_._3_._peg_._1053 and 1581051_._3_._peg_._1072 and 1581051_._3_._peg_._1076 and 1581051_._3_._peg_._1087 and 1581051_._3_._peg_._1241 and 1581051_._3_._peg_._1319 and 1581051_._3_._peg_._1320 and 1581051_._3_._peg_._1325 and 1581051_._3_._peg_._1337 and 1581051_._3_._peg_._1338 and 1581051_._3_._peg_._1361 and 1581051_._3_._peg_._1363 and 1581051_._3_._peg_._1373 and 1581051_._3_._peg_._147 and 1581051_._3_._peg_._1526 and 1581051_._3_._peg_._1532 and 1581051_._3_._peg_._1580 and 1581051_._3_._peg_._1602 and 1581051_._3_._peg_._1799 and 1581051_._3_._peg_._1800 and 1581051_._3_._peg_._1806 and 1581051_._3_._peg_._1807 and 1581051_._3_._peg_._1808 and 1581051_._3_._peg_._1809 and 1581051_._3_._peg_._1810 and 1581051_._3_._peg_._1811 and 1581051_._3_._peg_._1812 and 1581051_._3_._peg_._1813 and 1581051_._3_._peg_._1814 and 1581051_._3_._peg_._1815 and 1581051_._3_._peg_._1816 and 1581051_._3_._peg_._1817 and 1581051_._3_._peg_._1818 and 1581051_._3_._peg_._1819 and 1581051_._3_._peg_._1820 and 1581051_._3_._peg_._1821 and 1581051_._3_._peg_._1822 and 1581051_._3_._peg_._1823 and 1581051_._3_._peg_._1824 and 1581051_._3_._peg_._1825 and 1581051_._3_._peg_._1829 and 1581051_._3_._peg_._1830 and 1581051_._3_._peg_._1831 and 1581051_._3_._peg_._1833 and 1581051_._3_._peg_._1846 and 1581051_._3_._peg_._1847 and 1581051_._3_._peg_._1876 and 1581051_._3_._peg_._193 and 1581051_._3_._peg_._1974 and 1581051_._3_._peg_._1998 and 1581051_._3_._peg_._2155 and 1581051_._3_._peg_._2242 and 1581051_._3_._peg_._2243 and 1581051_._3_._peg_._2244 and 1581051_._3_._peg_._2457 and 1581051_._3_._peg_._2505 and 1581051_._3_._peg_._2574 and 1581051_._3_._peg_._2580 and 1581051_._3_._peg_._383 and 1581051_._3_._peg_._412 and 1581051_._3_._peg_._457 and 1581051_._3_._peg_._458 and 1581051_._3_._peg_._722 and 1581051_._3_._peg_._827 and 1581051_._3_._peg_._932 and 1581051_._3_._peg_._967 and 1581051_._3_._peg_._974 and 1581051_._3_._peg_._975 and 1581051_._3_._peg_._999

194. D-Mannitol-1-phosphate:NAD+ 5-oxidoreductase, EC 1.1.1.17
   NAD + D-mannitol-1-phosphate <-> NADH + H+ + D-fructose-6-phosphate  (cytosol)
   Genes: 1581051_._3_._peg_._1409 or 1581051_._3_._peg_._1409

195. ITP:D-fructose-6-phosphate 1-phosphotransferase, EC 2.7.1.11
   ITP + D-fructose-6-phosphate <-> H+ + IDP + D-fructose-1,6-bisphosphate  (cytosol)
   Genes: 1581051_._3_._peg_._2541

196. UTP:D-fructose-6-phosphate 1-phosphotransferase, EC 2.7.1.11
   UTP + D-fructose-6-phosphate <-> UDP + H+ + D-fructose-1,6-bisphosphate  (cytosol)
   Genes: 1581051_._3_._peg_._2541

197. ADP:D-fructose-6-phosphate 1-phosphotransferase, EC 2.7.1.146
   ADP + D-fructose-6-phosphate <-> AMP + 2 H+ + D-fructose-1,6-bisphosphate  (cytosol)
   Genes: 1581051_._3_._peg_._306

198. CTP:D-fructose-6-phosphate 1-phosphotransferase, EC 2.7.1.11
   CTP + D-fructose-6-phosphate <-> H+ + CDP + D-fructose-1,6-bisphosphate  (cytosol)
   Genes: 1581051_._3_._peg_._2541

199. D-mannose-6-phosphate aldose-ketose-isomerase, EC 5.3.1.8
   D-mannose-6-phosphate <-> D-fructose-6-phosphate  (cytosol)
   Genes: 1581051_._3_._peg_._354

200. D-glucose-6-phosphate aldose-ketose-isomerase, EC 5.3.1.9
   D-glucose-6-phosphate <-> D-fructose-6-phosphate  (cytosol)
   Genes: 1581051_._3_._peg_._625 or 1581051_._3_._peg_._682

201. 12-methyl-tridecanoyl-ACP:malonyl-[acyl-carrier-protein] C-acyltransferase (decarboxylating), EC 2.3.1.0
   Malonyl-acyl-carrierprotein- + 12-methyl-tridecanoyl-ACP -> CO2 + ACP + 14-methyl-3-oxo-pentadecanoyl-ACP  (cytosol)
   Genes: 1581051_._3_._peg_._2776 and 1581051_._3_._peg_._2781

202. isohexadecanoyl-Diacylglycerol kinase, EC 2.7.1.107
   ATP + 1,2-Diisohexadecanoyl-sn-glycerol <-> ADP + 1,2-diisohexadecanoyl-sn-glycerol 3-phosphate  (cytosol)
   Genes: 1581051_._3_._peg_._1329

203. isohexadecanoyl-phosphatidate cytidylyltransferase, EC 2.7.7.41
   CTP + 1,2-diisohexadecanoyl-sn-glycerol 3-phosphate <-> PPi + H+ + CDP-1,2-diisohexadecanoylglycerol  (cytosol)
   Genes: 1581051_._3_._peg_._1092

204. palmitoyl-lipoteichoic acid synthesis (n=24), unlinked, D-alanine substituted
   24 ATP + 24 D-Alanine + Palmitoyllipoteichoic acid (n=24), linked, unsubstituted -> 24 PPi + 24 AMP + 48 H+ + Palmitoyllipoteichoic acid (n=24), linked, D-alanine substituted  (cytosol)
   Genes: 1581051_._3_._peg_._2471

205. isohexadecanoyl-lipoteichoic acid synthesis (n=24), unlinked, D-alanine substituted
   24 ATP + 24 D-Alanine + Isohexadecanoyllipoteichoic acid (n=24), linked, unsubstituted -> 24 PPi + 24 AMP + 48 H+ + Isohexadecanoyllipoteichoic acid (n=24), linked, D-alanine substituted  (cytosol)
   Genes: 1581051_._3_._peg_._2471

206. Sepiapterin aminohydrolase, EC 3.5.4.24
   H2O + H+ + Sepiapterin <-> NH3 + Xanthopterin-B2  (cytosol)
   Genes: 1581051_._3_._peg_._1190

207. fatty-acid--CoA ligase (hexadecenoate), peroxisomal
   ATP + CoA + hexadecenoate -> PPi + AMP + Hexadecenoyl-CoA  (cytosol)
   Genes: 1581051_._3_._peg_._2086

208. Maltodextrin glucosidase (dextrin)
   5 H2O + Dextrin -> 6 D-Glucose  (cytosol)
   Genes: 1581051_._3_._peg_._1507 or 1581051_._3_._peg_._259

209. anteisopentadecanoyl-lipoteichoic acid synthesis (n=24), linked, glucose substituted, EC 2.4.1.52
   24 UDP-glucose + Anteisopentadecanoyllipoteichoic acid (n=24), linked, unsubstituted <-> 24 UDP + Anteisopentadecanoyllipoteichoic acid (n=24), linked, glucose substituted  (cytosol)
   Genes: 1581051_._3_._peg_._1297 or 1581051_._3_._peg_._1298 or 1581051_._3_._peg_._1299 or 1581051_._3_._peg_._150 or 1581051_._3_._peg_._151 or 1581051_._3_._peg_._337 or 1581051_._3_._peg_._338

210. UDPglucosamine 4-epimerase, EC 5.1.3.16
   UDP-glucosamine <-> UDP-galactosamine  (cytosol)
   Genes: 1581051_._3_._peg_._2345 or 1581051_._3_._peg_._841

211. Arbutin 6-phosphate glucohydrolase, EC 3.2.1.86
   H2O + Arbutin-6P <-> D-glucose-6-phosphate + Quinol  (cytosol)
   Genes: 1581051_._3_._peg_._2698

212. 6-phospho-beta-glucosidase
   H2O + Salicin-6P -> D-glucose-6-phosphate + Saligenin  (cytosol)
   Genes: 1581051_._3_._peg_._2698

213. ATP:erythritol 4-phosphotransferase, EC 2.7.1.27
   ATP + Phycite <-> ADP + D-Erythritol 4-phosphate  (cytosol)
   Genes: 1581051_._3_._peg_._1534 or 1581051_._3_._peg_._2337

214. 3-Oxooctodecanoyl-ACP:malonyl-[acyl-carrier-protein] C-acyltransferase (decarboxylating), EC 2.3.1.0
   hexadecanoyl-acp + Malonyl-acyl-carrierprotein- -> CO2 + ACP + 3-Oxooctodecanoyl-ACP  (cytosol)
   Genes: 1581051_._3_._peg_._2776 and 1581051_._3_._peg_._2781

215. rxn04132
   H2O + 5-Hydroxyisourate -> CO2 + H+ + (R)-Allantoin  (cytosol)

216. L-Lactate dehydrogenase (menaquinone), EC 1.1.2.3
   L-Lactate + Menaquinone 8 -> Pyruvate + Menaquinol 8  (cytosol)
   Genes: 1581051_._3_._peg_._1518 or 1581051_._3_._peg_._1597 or 1581051_._3_._peg_._2288 or 1581051_._3_._peg_._443

217. ATP:viomycin O-phosphotransferase, EC 2.7.1.103
   ATP + Viomycin <-> ADP + H+ + O-Phosphoviomycin  (cytosol)
   Genes: 1581051_._3_._peg_._1329

218. anteisopentadecanoyl-Diacylglycerol kinase, EC 2.7.1.107
   ATP + 1,2-Dianteisopentadecanoyl-sn-glycerol <-> ADP + 1,2-dianteisopentadecanoyl-sn-glycerol 3-phosphate  (cytosol)
   Genes: 1581051_._3_._peg_._1329

219. anteisopentadecanoyl-phosphatidate cytidylyltransferase, EC 2.7.7.41
   CTP + 1,2-dianteisopentadecanoyl-sn-glycerol 3-phosphate <-> PPi + H+ + CDP-1,2-dianteisopentadecanoylglycerol  (cytosol)
   Genes: 1581051_._3_._peg_._1092

220. anteisopentadecanoyl-lipoteichoic acid synthesis (n=24), unlinked, D-alanine substituted
   24 ATP + 24 D-Alanine + Anteisopentadecanoyllipoteichoic acid (n=24), linked, unsubstituted -> 24 PPi + 24 AMP + 47 H+ + Anteisopentadecanoyllipoteichoic acid (n=24), linked, D-alanine substituted  (cytosol)
   Genes: 1581051_._3_._peg_._2471

221. ATP:protein-L-histidine N(pi)-phosphotransferase, EC 2.7.13.1
   ATP + Protein histidine <-> ADP + H+ + Protein N-pros-phosphohistidine  (cytosol)
   Genes: 1581051_._3_._peg_._119 or 1581051_._3_._peg_._2705

222. FACOAL140(ISO), EC 6.2.1.3
   ATP + CoA + fa1 -> PPi + AMP + fa1coa  (cytosol)
   Genes: 1581051_._3_._peg_._2086

223. isotetradecanoyl-lipoteichoic acid synthesis (n=24), linked, glucose substituted, EC 2.4.1.52
   24 UDP-glucose + Isotetradecanoyllipoteichoic acid (n=24), linked, unsubstituted <-> 24 UDP + Isotetradecanoyllipoteichoic acid (n=24), linked, glucose substituted  (cytosol)
   Genes: 1581051_._3_._peg_._1297 or 1581051_._3_._peg_._1298 or 1581051_._3_._peg_._1299 or 1581051_._3_._peg_._150 or 1581051_._3_._peg_._151 or 1581051_._3_._peg_._337 or 1581051_._3_._peg_._338

224. rxn06750, EC 2.4.99.8
   CMP-N-acetylneuraminate + GM2 <-> CMP + H+ + GD2  (cytosol)
   Genes: 1581051_._3_._peg_._1036

225. PPTT, EC 2.5.1.-, 2.5.1.33
   Isopentenyldiphosphate + pendp -> PPi + H+ + all-trans-Hexaprenyl diphosphate  (cytosol)
   Genes: (1581051_._3_._peg_._2560 or 1581051_._3_._peg_._2706) or 1581051_._3_._peg_._2559

226. trans-hexaprenyltranstransferase, EC 2.5.1.-, 2.5.1.30
   Isopentenyldiphosphate + all-trans-Hexaprenyl diphosphate -> PPi + H+ + all-trans-Heptaprenyl diphosphate  (cytosol)
   Genes: (1581051_._3_._peg_._2560 or 1581051_._3_._peg_._2706) and 1581051_._3_._peg_._2559

227. rxn12008, EC 2.5.1.-
   Isopentenyldiphosphate + all-trans-Heptaprenyl diphosphate -> PPi + H+ + Farnesylfarnesylgeraniol  (cytosol)

228. [Protein]-L-serine epimerase, EC 5.1.1.16
   Protein serine <-> [Protein]-D-serine  (cytosol)
   Genes: 1581051_._3_._peg_._2473

229. FACOAL170(ISO), EC 6.2.1.3
   ATP + CoA + fa11 -> PPi + AMP + fa11coa  (cytosol)
   Genes: 1581051_._3_._peg_._2086

230. CMP-N-acetylneuraminate:alpha-N-acetylneuraminyl-2,3-beta-D-galactoside alpha-2,8-N-acetylneuraminyltransferase, EC 2.4.99.8
   CMP-N-acetylneuraminate + alpha-N-Acetylneuraminyl-2,3-beta-D-galactosyl-R <-> CMP + H+ + alpha-N-Acetylneuraminyl-2,8-alpha-N-acetylneuraminyl-2,3-beta-D- galactosyl-R  (cytosol)
   Genes: 1581051_._3_._peg_._1036

231. S-Methyl-3-phospho-1-thio-D-glycerate phosphohydrolase, EC 3.1.3.14
   H2O + S-Methyl-3-phospho-1-thio-D-glycerate <-> Phosphate + H+ + S-Methyl-1-thio-D-glycerate  (cytosol)
   Genes: 1581051_._3_._peg_._2430

232. isohexadecanoyl-lipoteichoic acid synthesis (n=24), linked, glucose substituted, EC 2.4.1.52
   24 UDP-glucose + Isohexadecanoyllipoteichoic acid (n=24), linked, unsubstituted <-> 24 UDP + Isohexadecanoyllipoteichoic acid (n=24), linked, glucose substituted  (cytosol)
   Genes: 1581051_._3_._peg_._1297 or 1581051_._3_._peg_._1298 or 1581051_._3_._peg_._1299 or 1581051_._3_._peg_._150 or 1581051_._3_._peg_._151 or 1581051_._3_._peg_._337 or 1581051_._3_._peg_._338

233. Lysolecithin 2,3-acylmutase, EC 5.4.1.1
   3-Lysolecithin <-> 2-Lysolecithin  (cytosol)
   Genes: 1581051_._3_._peg_._2065 or 1581051_._3_._peg_._2643

234. FACOAL150(ISO), EC 6.2.1.3
   ATP + CoA + fa3 -> PPi + AMP + fa3coa  (cytosol)
   Genes: 1581051_._3_._peg_._2086

235. CoA,glutathione:NADP+ oxidoreductase (disulfide-forming), EC 1.8.1.10
   NADP + CoA + GSH <-> NADPH + CoA-glutathione  (cytosol)
   Genes: 1581051_._3_._peg_._1288

236. Dihydrolipoamide:NAD+ oxidoreductase, EC 1.8.1.4
   NAD + Dihydrolipoamide <-> NADH + H+ + Lipoamide  (cytosol)
   Genes: 1581051_._3_._peg_._442

237. 2-oxoglutarate:[dihydrolipoyllysine-residue succinyltransferase]-lipoyllysine 2-oxidoreductase (decarboxylating, acceptor-succinylating), EC 1.2.4.2
   2-Oxoglutarate + H+ + Lipoamide <-> CO2 + S-Succinyldihydrolipoamide  (cytosol)
   Genes: 1581051_._3_._peg_._491

238. diacylglycerol kinase (n-C12:0), EC 2.7.1.107
   ATP + 1,2-Diacyl-sn-glycerol didodecanoyl <-> ADP + 1,2-didodecanoyl-sn-glycerol 3-phosphate  (cytosol)
   Genes: 1581051_._3_._peg_._1329

239. CDP-diacylglycerol synthetase (n-C12:0), EC 2.7.7.41
   CTP + 1,2-didodecanoyl-sn-glycerol 3-phosphate <-> PPi + H+ + CDP-1,2-didodecanoylglycerol  (cytosol)
   Genes: 1581051_._3_._peg_._1092

240. 6-phospho-beta-D-glucosyl-(1->4)-D-glucose 6-phosphoglucohydrolase, EC 3.2.1.86
   H2O + cellobiose 6-phoshate -> D-Glucose + D-glucose-6-phosphate  (cytosol)
   Genes: 1581051_._3_._peg_._2698 or 1581051_._3_._peg_._2698

241. Undecaprenyl-diphospho-N-acetylmuramoyl-(N-acetylglucosamine)-, EC 6.3.1.2
   ATP + NH3 + Undecaprenyl-diphospho-N-acetylmuramoyl--N-acetylglucosamine-L-ala-D-glu-meso-2-6-diaminopimeloyl-D-ala-D-ala -> ADP + Phosphate + H+ + Undecaprenyl-diphospho-N-acetylmuramoyl-(N-acetylglucosamine)-L-alanyl-D-glutaminyl-meso-2,6-diaminopimeloyl-D-alanyl-D-alanine  (cytosol)
   Genes: 1581051_._3_._peg_._1019

242. rxn03931, EC 3.7.1.-
   H2O + DKDI -> H+ + DKH  (cytosol)
   Genes: 1581051_._3_._peg_._49

243. ATP:5-dehydro-2-deoxy-D-gluconate 6-phosphotransferase
   ATP + DKH <-> ADP + H+ + DKHP  (cytosol)
   Genes: 1581051_._3_._peg_._50 and 1581051_._3_._peg_._51

244. adenylate kinase (Inorganic triphosphate)
   AMP + Triphosphate <-> ADP + PPi  (cytosol)
   Genes: 1581051_._3_._peg_._1827

245. rxn04133
   H2O + 5-Hydroxyisourate -> CO2 + H+ + Allantoin  (cytosol)

246. Acetamide amidohydrolase, EC 3.5.1.4
   H2O + Acetamide -> NH3 + Acetate  (cytosol)
   Genes: 1581051_._3_._peg_._1390

247. 8-methyl-nonanoyl-ACP:malonyl-[acyl-carrier-protein] C-acyltransferase (decarboxylating), EC 2.3.1.0
   Malonyl-acyl-carrierprotein- + 8-methyl-nonanoyl-ACP -> CO2 + ACP + 10-methyl-3-oxo-undecanoyl-ACP  (cytosol)
   Genes: 1581051_._3_._peg_._2776 and 1581051_._3_._peg_._2781

248. hydrogen peroxide reductase (thioredoxin), EC 1.11.1.-
   H2O2 + trdrd -> 2 H2O + trdox  (cytosol)
   Genes: Thioredoxin or Thioredoxin

249. Cystathionine L-homocysteine-lyase (deaminating), EC 4.4.1.8
   H2O + Cystathionine -> NH3 + Pyruvate + Homocysteine  (cytosol)
   Genes: 1581051_._3_._peg_._2006

250. isotetradecanoyl-Diacylglycerol kinase, EC 2.7.1.107
   ATP + 1,2-Diisotetradecanoyl-sn-glycerol <-> ADP + 1,2-diisotetradecanoyl-sn-glycerol 3-phosphate  (cytosol)
   Genes: 1581051_._3_._peg_._1329

251. isotetradecanoyl-phosphatidate cytidylyltransferase, EC 2.7.7.41
   CTP + 1,2-diisotetradecanoyl-sn-glycerol 3-phosphate <-> PPi + H+ + CDP-1,2-diisotetradecanoylglycerol  (cytosol)
   Genes: 1581051_._3_._peg_._1092

252. S-Alkyl-L-cysteine S-oxide alkyl-sulfenate-lyase, EC 4.4.1.4
   S-Alkyl-L-cysteine S-oxide <-> Dehydroalanine + Alkyl sulfenate  (cytosol)
   Genes: 1581051_._3_._peg_._2006

253. fatty-acid--CoA ligase (octadecenoate)
   ATP + CoA + octadecenoate -> PPi + AMP + Octadecenoyl-CoA  (cytosol)
   Genes: 1581051_._3_._peg_._2086

254. diacylglycerol kinase (n-C14:0), EC 2.7.1.107
   ATP + 1,2-Diacyl-sn-glycerol ditetradecanoyl <-> ADP + 1,2-ditetradecanoyl-sn-glycerol 3-phosphate  (cytosol)
   Genes: 1581051_._3_._peg_._1329

255. CDP-diacylglycerol synthetase (n-C14:0), EC 2.7.7.41
   CTP + 1,2-ditetradecanoyl-sn-glycerol 3-phosphate <-> PPi + H+ + CDP-1,2-ditetradecanoylglycerol  (cytosol)
   Genes: 1581051_._3_._peg_._1092

256. 2-dehydropantoate formaldehyde-lyase (3-methyl-2-oxobutanoate-forming), EC 2.1.2.11, 4.1.2.12
   2-Dehydropantoate <-> Formaldehyde + 3-Methyl-2-oxobutanoate  (cytosol)
   Genes: 1581051_._3_._peg_._2497

257. formaldehyde:NAD+ oxidoreductase (mycothiol-formylating), EC 1.2.1.-, 1.2.1.66
   NAD + Formaldehyde + Mycothiol <-> NADH + H+ + S-Formylmycothiol  (cytosol)
   Genes: 1581051_._3_._peg_._1228

258. 10-methyl-undecanoyl-ACP:malonyl-[acyl-carrier-protein] C-acyltransferase (decarboxylating), EC 2.3.1.0
   Malonyl-acyl-carrierprotein- + 10-methyl-undecanoyl-ACP -> CO2 + ACP + 12-methyl-3-oxo-tridecanoyl-ACP  (cytosol)
   Genes: 1581051_._3_._peg_._2776 and 1581051_._3_._peg_._2781

259. diacylglycerol kinase (n-C16:1), EC 2.7.1.107
   ATP + 1,2-Diacyl-sn-glycerol dihexadec-9-enoyl <-> ADP + 1,2-dihexadec-9-enoyl-sn-glycerol 3-phosphate  (cytosol)
   Genes: 1581051_._3_._peg_._1329

260. CDP-diacylglycerol synthetase (n-C16:1), EC 2.7.7.41
   CTP + 1,2-dihexadec-9-enoyl-sn-glycerol 3-phosphate <-> PPi + H+ + CDP-1,2-dihexadec-9-enoylglycerol  (cytosol)
   Genes: 1581051_._3_._peg_._1092

261. anteisoheptadecanoyl-UDP-glucosyltransferase (monoglucosyl)
   UDP-glucose + 1,2-Dianteisoheptadecanoyl-sn-glycerol -> UDP + Monoglucosyl-1,2 dianteisoheptadecanoylglycerol  (cytosol)

262. anteisoheptadecanoyl-UDP-glucosyltransferase (diglucosyl)
   UDP-glucose + Monoglucosyl-1,2 dianteisoheptadecanoylglycerol -> UDP + Diglucosyl-1,2 dianteisoheptadecanoylglycerol  (cytosol)

263. anteisoheptadecanoyl-lipoteichoic acid synthesis (n=24), linked, unsubstituted, EC 2.7.8.12
   24 CDPglycerol + Diglucosyl-1,2 dianteisoheptadecanoylglycerol -> 24 CMP + 24 H+ + Anteisoheptadecanoyllipoteichoic acid (n=24), linked, unsubstituted  (cytosol)

264. anteisoheptadecanoyl-lipoteichoic acid synthesis (n=24), linked, glucose substituted, EC 2.4.1.52
   24 UDP-glucose + Anteisoheptadecanoyllipoteichoic acid (n=24), linked, unsubstituted <-> 24 UDP + Anteisoheptadecanoyllipoteichoic acid (n=24), linked, glucose substituted  (cytosol)
   Genes: 1581051_._3_._peg_._1297 or 1581051_._3_._peg_._1298 or 1581051_._3_._peg_._1299 or 1581051_._3_._peg_._150 or 1581051_._3_._peg_._151 or 1581051_._3_._peg_._337 or 1581051_._3_._peg_._338

265. anteisoheptadecanoyl-lipoteichoic acid synthesis (n=24), unlinked, D-alanine substituted
   24 ATP + 24 D-Alanine + Anteisoheptadecanoyllipoteichoic acid (n=24), linked, unsubstituted -> 24 PPi + 24 AMP + 48 H+ + Anteisoheptadecanoyllipoteichoic acid (n=24), linked, D-alanine substituted  (cytosol)
   Genes: 1581051_._3_._peg_._2471

266. anteisoheptadecanoyl-lipoteichoic acid synthesis (n=24), linked, N-acetylglucosamine substituted, EC 2.7.8.-
   24 UDP-N-acetylglucosamine + Anteisoheptadecanoyllipoteichoic acid (n=24), linked, unsubstituted -> 24 UDP + Anteisoheptadecanoyllipoteichoic acid (n=24), linked, N-acetyl-D-glucosamine  (cytosol)

267. 2-octaprenylphenol hydroxylase
   O2 + 2 2-Octaprenylphenol -> 2 2-Octaprenyl-6-hydroxyphenol  (cytosol)

268. CDP-glycerol:poly(glycerophosphate) glycerophosphotransferase, EC 2.7.8.12
   45 CDPglycerol + N-Acetyl-beta-D-mannosaminyl-1,4-N-acetyl-D- glucosaminyldiphosphoundecaprenol -> 45 CMP + 45 H+ + Prenol-45n teichoic acid  (cytosol)

269. Poly(glycerol-phosphate) alpha-glucosyltransferase, EC 2.4.1.52
   45 UDP-glucose + Prenol-45n teichoic acid <-> 45 UDP + Prenol-45n teichoic acid-glucose substituted  (cytosol)
   Genes: 1581051_._3_._peg_._1297 or 1581051_._3_._peg_._1298 or 1581051_._3_._peg_._1299 or 1581051_._3_._peg_._150 or 1581051_._3_._peg_._151 or 1581051_._3_._peg_._337 or 1581051_._3_._peg_._338

270. D-alanine-poly(phosphoribitol) ligase, EC 6.1.1.13
   45 ATP + 45 D-Alanine + Prenol-45n teichoic acid -> 45 PPi + 45 AMP + 90 H+ + Prenol-45n teichoic acid-alanine substituted  (cytosol)
   Genes: 1581051_._3_._peg_._2468 and 1581051_._3_._peg_._2469 and 1581051_._3_._peg_._2471

271. 2-octaprenyl-6-methoxyphenol hydroxylase
   O2 + 2-Octaprenyl-6-methoxyphenol -> H2O + 2-Octaprenyl-6-methoxy-1,4-benzoquinone  (cytosol)

272. isoheptadecanoyl-UDP-glucosyltransferase (monoglucosyl)
   UDP-glucose + 1,2-Diisoheptadecanoyl-sn-glycerol -> UDP + Monoglucosyl-1,2 diisoheptadecanoylglycerol  (cytosol)

273. isoheptadecanoyl-UDP-glucosyltransferase (diglucosyl)
   UDP-glucose + Monoglucosyl-1,2 diisoheptadecanoylglycerol -> UDP + Diglucosyl-1,2 diisoheptadecanoylglycerol  (cytosol)

274. isoheptadecanoyl-lipoteichoic acid synthesis (n=24), linked, unsubstituted, EC 2.7.8.12
   24 CDPglycerol + Diglucosyl-1,2 diisoheptadecanoylglycerol -> 24 CMP + 24 H+ + Isoheptadecanoyllipoteichoic acid (n=24), linked, unsubstituted  (cytosol)

275. isoheptadecanoyl-lipoteichoic acid synthesis (n=24), linked, glucose substituted, EC 2.4.1.52
   24 UDP-glucose + Isoheptadecanoyllipoteichoic acid (n=24), linked, unsubstituted <-> 24 UDP + Isoheptadecanoyllipoteichoic acid (n=24), linked, glucose substituted  (cytosol)
   Genes: 1581051_._3_._peg_._1297 or 1581051_._3_._peg_._1298 or 1581051_._3_._peg_._1299 or 1581051_._3_._peg_._150 or 1581051_._3_._peg_._151 or 1581051_._3_._peg_._337 or 1581051_._3_._peg_._338

276. isoheptadecanoyl-lipoteichoic acid synthesis (n=24), unlinked, D-alanine substituted
   24 ATP + 24 D-Alanine + Isoheptadecanoyllipoteichoic acid (n=24), linked, unsubstituted -> 24 PPi + 24 AMP + 48 H+ + Isoheptadecanoyllipoteichoic acid (n=24), linked, D-alanine substituted  (cytosol)
   Genes: 1581051_._3_._peg_._2471

277. isoheptadecanoyl-lipoteichoic acid synthesis (n=24), linked, N-acetylglucosamine substituted, EC 2.7.8.-
   24 UDP-N-acetylglucosamine + Isoheptadecanoyllipoteichoic acid (n=24), linked, unsubstituted -> 24 UDP + Isoheptadecanoyllipoteichoic acid (n=24), linked, N-acetyl-D-glucosamine  (cytosol)

278. stearoyl-UDP-glucosyltransferase (monoglucosyl)
   UDP-glucose + 1,2-Diacyl-sn-glycerol dioctadecanoyl -> UDP + Monoglucosyl-1,2 distearoylglycerol  (cytosol)

279. stearoyl-UDP-glucosyltransferase (diglucosyl)
   UDP-glucose + Monoglucosyl-1,2 distearoylglycerol -> UDP + Diglucosyl-1,2 distearoylglycerol  (cytosol)

280. stearoyl-lipoteichoic acid synthesis (n=24), linked, unsubstituted, EC 2.7.8.12
   24 CDPglycerol + Diglucosyl-1,2 distearoylglycerol -> 24 CMP + 24 H+ + Stearoyllipoteichoic acid (n=24), linked, unsubstituted  (cytosol)

281. stearoyl-lipoteichoic acid synthesis (n=24), linked, glucose substituted, EC 2.4.1.52
   24 UDP-glucose + Stearoyllipoteichoic acid (n=24), linked, unsubstituted <-> 24 UDP + Stearoyllipoteichoic acid (n=24), linked, glucose substituted  (cytosol)
   Genes: 1581051_._3_._peg_._1297 or 1581051_._3_._peg_._1298 or 1581051_._3_._peg_._1299 or 1581051_._3_._peg_._150 or 1581051_._3_._peg_._151 or 1581051_._3_._peg_._337 or 1581051_._3_._peg_._338

282. stearoyl-lipoteichoic acid synthesis (n=24), unlinked, D-alanine substituted
   24 ATP + 24 D-Alanine + Stearoyllipoteichoic acid (n=24), linked, unsubstituted -> 24 PPi + 24 AMP + 48 H+ + Stearoyllipoteichoic acid (n=24), linked, D-alanine substituted  (cytosol)
   Genes: 1581051_._3_._peg_._2471

283. stearoyl-lipoteichoic acid synthesis (n=24), linked, N-acetylglucosamine substituted, EC 2.7.8.-
   24 UDP-N-acetylglucosamine + Stearoyllipoteichoic acid (n=24), linked, unsubstituted -> 24 UDP + Stearoyllipoteichoic acid (n=24), linked, N-acetyl-D-glucosamine  (cytosol)

284. Adenosine 3',5'-bisphosphate 3'-phosphohydrolase, EC 3.1.3.7
   H2O + Adenosine 3-5-bisphosphate -> Phosphate + AMP  (cytosol)

285. TECA4S
   H2O + 30 UDP-glucose + 30 UDP-N-acetyl-D-galactosamine -> 30 UDP + 30 H+ + 30 UMP + tcam  (cytosol)

286. Lysophospholipase L2 (2-acylglycerophosphoethanolamine, n-C18:0), EC 3.1.1.5
   H+ + Glycerophosphoethanolamine + ocdca -> H2O + 2-Acyl-sn-glycero-3-phosphoethanolamine (n-C18:0)  (cytosol)

287. Phospholipase A1 (phosphatidylethanolamine, n-C18:0) (periplasm), EC 3.1.1.32
   H+ + ocdca + 2-Acyl-sn-glycero-3-phosphoethanolamine (n-C18:0) -> H2O + phosphatidylethanolamine dioctadecanoyl  (cytosol)

288. Lysophospholipase L1 (2-acylglycerophosphoglycerol, n-C18:0) (periplasm), EC 3.1.1.5
   H+ + ocdca + Glycerophosphoglycerol -> H2O + 1-Acyl-sn-glycero-3-phosphoglycerol octadecanoyl  (cytosol)

289. Phospholipase A2 (phosphatidylglycerol, n-C18:0) (periplasm), EC 3.1.1.4
   H+ + ocdca + 1-Acyl-sn-glycero-3-phosphoglycerol octadecanoyl -> H2O + Phosphatidylglycerol dioctadecanoyl  (cytosol)

290. stearoyl-cardiolipin synthase
   2 Phosphatidylglycerol dioctadecanoyl -> Glycerol + Stearoylcardiolipin (B. subtilis)  (cytosol)

291. Methyltransferase, EC 2.1.1.-
   S-Adenosyl-L-methionine + Tetrahydropteroyltri-L-glutamate -> S-Adenosyl-homocysteine + H+ + 5-Methyltetrahydropteroyltri-L-glutamate  (cytosol)
   Genes: 1581051_._3_._peg_._2278

292. S-adenosylmethione:2-demthylmenaquinone methyltransferase (menaquinone 7)
   S-Adenosyl-homocysteine + H+ + Menaquinone 7 -> S-Adenosyl-L-methionine + 2dmmq7  (cytosol)

293. 1,4-dihydroxy-2-naphthoate octaprenyltransferase
   NADH + CO2 + PPi + H+ + 2dmmq7 -> NAD + 1-4-Dihydroxy-2-naphthoate + all-trans-Heptaprenyl diphosphate  (cytosol)

294. biotin-carboxyl-carrier-protein:carbon-dioxide ligase (ADP-forming), EC 6.3.4.14
   ATP + H2CO3 + Holo-[carboxylase] <-> ADP + Phosphate + H+ + Carboxybiotin-carboxyl-carrier protein  (cytosol)
   Genes: 1581051_._3_._peg_._2782 and 1581051_._3_._peg_._2784

295. Acetyl-CoA:carbon-dioxide ligase (ADP-forming), EC 6.4.1.2
   Acetyl-CoA + Carboxybiotin-carboxyl-carrier protein -> Malonyl-CoA + Holo-[carboxylase]  (cytosol)
   Genes: 1581051_._3_._peg_._2785 and 1581051_._3_._peg_._2786

296. glycogen synthase (ADPGlc), EC 2.4.1.21
   ADPglucose + glycogen(n-1) <-> ADP + Glycogen  (cytosol)
   Genes: 1581051_._3_._peg_._821

297. 1,4-alpha-glucan-branching enzyme
   Phosphate + Glycogen <-> Glucose-1-phosphate + glycogen(n-1)  (cytosol)
   Genes: 1581051_._3_._peg_._822